Cardiolipin Biosynthesis CL(18:1(9Z)/20:4(5Z,8Z,11Z,14Z)/20:4(5Z,8Z,11Z,14Z)/20:3(11Z,14Z,17Z)) (SMP0654542)

Organism: Rattus norvegicus
Category: Metabolite Pathway / Metabolic

Summary:
Cardiolipin (CL) is an important component of the inner mitochondrial membrane where it constitutes about 20% of the total lipid composition. It is essential for the optimal function of numerous enzymes that are involved in mitochondrial energy metabolism (Wikipedia). Cardiolipin biosynthesis occurs mainly in the mitochondria, but there also exists an alternative synthesis route for CDP-diacylglycerol that takes place in the endoplasmic reticulum. This second route may supplement this pathway. All membrane-localized enzymes are coloured dark green in the image. First, dihydroxyacetone phosphate (or glycerone phosphate) from glycolysis is used by the cytosolic enzyme glycerol-3-phosphate dehydrogenase [NAD(+)] to synthesize sn-glycerol 3-phosphate. Second, the mitochondrial outer membrane enzyme glycerol-3-phosphate acyltransferase esterifies an acyl-group to the sn-1 position of sn-glycerol 3-phosphate to form 1-acyl-sn-glycerol 3-phosphate (lysophosphatidic acid or LPA). Third, the enzyme 1-acyl-sn-glycerol-3-phosphate acyltransferase converts LPA into phosphatidic acid (PA or 1,2-diacyl-sn-glycerol 3-phosphate) by esterifying an acyl-group to the sn-2 position of the glycerol backbone. PA is then transferred to the inner mitochondrial membrane to continue cardiolipin synthesis. Fourth, magnesium-dependent phosphatidate cytidylyltransferase catalyzes the conversion of PA into CDP-diacylglycerol. Fifth, CDP-diacylglycerol--glycerol-3-phosphate 3-phosphatidyltransferase synthesizes phosphatidylglycerophosphate (PGP). Sixth, phosphatidylglycerophosphatase and protein-tyrosine phosphatase dephosphorylates PGP to form phosphatidylglycerol (PG). Last, cardiolipin synthase catalyzes the synthesis of cardiolipin by transferring a phosphatidyl group from a second CDP-diacylglycerol to PG. It requires a divalent metal cation cofactor.

References:
PMID 15057822, PMID 22673903, PMID 15489334, PMID 15632090